# De Novo Triacylglycerol Biosynthesis TG(20:3(5Z,8Z,11Z)/22:2(13Z,16Z)/22:1(13Z)) (SMP0023265, PW024140)

Organism: Homo sapiens
Category: Metabolite Pathway / Metabolic

## Description
A triglyceride (TG, triacylglycerol, TAG, or triacylglyceride) is an ester derived from glycerol and three fatty acids. Triglycerides are the main constituents of body fat in humans and other animals, as well as vegetable fat. They are also present in the blood to enable the bidirectional transference of adipose fat and blood glucose from the liver, and are a major component of human skin oils. (Wikipedia) De novo biosynthesis of triglycerides is also known as the phosphatidic acid pathway, and it is mainly associated with the liver and adipose tissue. All membrane-localized enzymes are coloured dark green in the image. First, dihydroxyacetone phosphate (or glycerone phosphate) from glycolysis is used by the cytosolic enzyme glycerol-3-phosphate dehydrogenase [NAD(+)] to synthesize sn-glycerol 3-phosphate. Second, the mitochondrial outer membrane enzyme glycerol-3-phosphate acyltransferase esterifies an acyl-group to the sn-1 position of sn-glycerol 3-phosphate to form 1-acyl-sn-glycerol 3-phosphate (lysophosphatidic acid or LPA). The next three steps are localized to the endoplasmic reticulum membrane. The enzyme 1-acyl-sn-glycerol-3-phosphate acyltransferase converts LPA into phosphatidic acid (1,2-diacyl-sn-glycerol 3-phosphate) by esterifying an acyl-group to the sn-2 position of the glycerol backbone. Next, magnesium-dependent phosphatidate phosphatase catalyzes the conversion of phosphatidic acid into diacylglycerol. Last, the enzyme diacylglycerol O-acyltransferase synthesizes triacylglycerol from diacylglycerol and a fatty acyl-CoA.

## Proteins
Glycerol-3-phosphate acyltransferase 1, mitochondrial (GPAM, Q9HCL2); Glycerol-3-phosphate dehydrogenase [NAD(+)], cytoplasmic (GPD1, P21695); 1-acyl-sn-glycerol-3-phosphate acyltransferase alpha (AGPAT1, Q99943); Diacylglycerol O-acyltransferase 1 (DGAT1, O75907); Phosphatidate phosphatase LPIN1 (LPIN1, Q14693)

## Metabolites
Coenzyme A; DG(20:3(5Z,8Z,11Z)/22:2(13Z,16Z)/0:0); Dihydroxyacetone phosphate; Docosadienoyl-CoA; Erucoyl-CoA; Glycerol 3-phosphate; Hydrogen Ion; LPA(20:3(5Z,8Z,11Z)/0:0); Meadoyl-CoA; NAD; NADH; PA(20:3(5Z,8Z,11Z)/22:2(13Z,16Z)); Phosphate; TG(20:3(5Z,8Z,11Z)/22:2(13Z,16Z)/22:1(13Z)); Water

## Reactions and transport
1. NADH + Dihydroxyacetone phosphate + Hydrogen Ion => NAD + Glycerol 3-phosphate; enzyme: Glycerol-3-phosphate dehydrogenase [NAD(+)], cytoplasmic (GPD1)
2. Meadoyl-CoA + Glycerol 3-phosphate => Coenzyme A + LPA(20:3(5Z,8Z,11Z)/0:0); enzyme: Glycerol-3-phosphate acyltransferase 1, mitochondrial (GPAM)
3. LPA(20:3(5Z,8Z,11Z)/0:0) + Docosadienoyl-CoA => Coenzyme A + PA(20:3(5Z,8Z,11Z)/22:2(13Z,16Z)); enzyme: 1-acyl-sn-glycerol-3-phosphate acyltransferase alpha (AGPAT1)
4. Water + PA(20:3(5Z,8Z,11Z)/22:2(13Z,16Z)) => DG(20:3(5Z,8Z,11Z)/22:2(13Z,16Z)/0:0) + Phosphate; enzyme: Phosphatidate phosphatase LPIN1 (LPIN1)
5. DG(20:3(5Z,8Z,11Z)/22:2(13Z,16Z)/0:0) + Erucoyl-CoA => Coenzyme A + TG(20:3(5Z,8Z,11Z)/22:2(13Z,16Z)/22:1(13Z)); enzyme: Diacylglycerol O-acyltransferase 1 (DGAT1)

## Linked pathways
Glycolysis via Dihydroxyacetone phosphate

## References
PMID 18238778, PMID 21873652, PMID 16214399, PMID 8944226, PMID 24549054, PMID 7772607, PMID 14702039, PMID 17974005